ecYeastGEM_Std (SysBioChalmers/workshops): Carbon metabolism (part 2 of 2)
Organism: Saccharomyces cerevisiae S288C
231 reactions and 106 genes.

103. phosphoribosylpyrophosphate synthetase (No2) (r_0916No2)
   pmet_r_0916 + 0.00042088 prot_P32895 + 0.00042088 prot_P38689 => AMP + H+ + PRPP  (cytoplasm)
   Genes: PRS1 [YKL181W] and PRS3 [YHL011C]

104. phosphoribosylpyrophosphate synthetase (No3) (r_0916No3)
   pmet_r_0916 + 0.00042088 prot_P32895 + 0.00042088 prot_P38063 => AMP + H+ + PRPP  (cytoplasm)
   Genes: PRS1 [YKL181W] and PRS4 [YBL068W]

105. phosphoribosylpyrophosphate synthetase (No4) (r_0916No4)
   pmet_r_0916 + 0.00042088 prot_P38620 + 0.00042088 prot_Q12265 => AMP + H+ + PRPP  (cytoplasm)
   Genes: PRS2 [YER099C] and PRS5 [YOL061W]

106. phosphoribosylpyrophosphate synthetase (No5) (r_0916No5)
   pmet_r_0916 + 0.00042088 prot_P38063 + 0.00042088 prot_Q12265 => AMP + H+ + PRPP  (cytoplasm)
   Genes: PRS4 [YBL068W] and PRS5 [YOL061W]

107. transketolase 1 (arm) (arm_r_1049)
   D-xylulose 5-phosphate + ribose-5-phosphate => pmet_r_1049  (cytoplasm)
   Genes: TKL2 [YBR117C] or TKL1 [YPR074C]

108. transketolase 1 (No1) (r_1049No1)
   pmet_r_1049 + 4.0258e-06 prot_P33315 => glyceraldehyde 3-phosphate + sedoheptulose 7-phosphate  (cytoplasm)
   Genes: TKL2 [YBR117C]

109. glyceraldehyde-3-phosphate dehydrogenase (arm) (arm_r_0486)
   glyceraldehyde 3-phosphate + NAD + phosphate => pmet_r_0486  (cytoplasm)
   Genes: TDH3 [YGR192C] or TDH1 [YJL052W] or TDH2 [YJR009C]

110. glyceraldehyde-3-phosphate dehydrogenase (No1) (r_0486No1)
   pmet_r_0486 + 3.0525e-05 prot_P00359 => 1,3-bisphospho-D-glycerate + H+ + NADH  (cytoplasm)
   Genes: TDH3 [YGR192C]

111. diphosphoglyceromutase (No1) (r_0356No1)
   1,3-bisphospho-D-glycerate + 4.8225e-07 prot_P00950 => 2,3-bisphospho-D-glyceric acid + H+  (cytoplasm)
   Genes: GPM1 [YKL152C]

112. diphosphoglyceromutase (reversible) (No1) (r_0356_REVNo1)
   2,3-bisphospho-D-glyceric acid + H+ + 4.8225e-07 prot_P00950 => 1,3-bisphospho-D-glycerate  (cytoplasm)
   Genes: GPM1 [YKL152C]

113. phosphoglycerate kinase (No1) (r_0892No1)
   1,3-bisphospho-D-glycerate + ADP + 5.1757e-07 prot_P00560 => 3-phosphonato-D-glycerate(3-) + ATP  (cytoplasm)
   Genes: PGK1 [YCR012W]

114. phosphoglycerate dehydrogenase (arm) (arm_r_0891)
   3-phosphonato-D-glycerate(3-) + NAD => pmet_r_0891  (cytoplasm)
   Genes: SER3 [YER081W] or SER33 [YIL074C]

115. phosphoglycerate dehydrogenase (No1) (r_0891No1)
   pmet_r_0891 + 8.9318e-07 prot_P40054 => 3-phospho-hydroxypyruvate + H+ + NADH  (cytoplasm)
   Genes: SER3 [YER081W]

116. phosphoglycerate dehydrogenase (No2) (r_0891No2)
   pmet_r_0891 + 8.9318e-07 prot_P40510 => 3-phospho-hydroxypyruvate + H+ + NADH  (cytoplasm)
   Genes: SER33 [YIL074C]

117. phosphoglycerate mutase (arm) (arm_r_0893)
   3-phosphonato-D-glycerate(3-) => pmet_r_0893  (cytoplasm)
   Genes: YOR283W or GPM1 [YKL152C]

118. phosphoglycerate mutase (No1) (r_0893No1)
   pmet_r_0893 + 3.3347e-07 prot_Q12040 => 2-phospho-D-glyceric acid  (cytoplasm)
   Genes: YOR283W

119. enolase (arm) (arm_r_0366)
   2-phospho-D-glyceric acid => pmet_r_0366  (cytoplasm)
   Genes: ERR2 [YPL281C] or ENO1 [YGR254W] or ENO2 [YHR174W] or ERR3 [YMR323W] or ERR1 [YOR393W]

120. enolase (No1) (r_0366No1)
   pmet_r_0366 + 1.2077e-06 prot_P0CX11 => H2O + phosphoenolpyruvate  (cytoplasm)
   Genes: ERR2 [YPL281C]

121. enolase (reversible) (arm) (arm_r_0366_REV)
   H2O + phosphoenolpyruvate => pmet_r_0366_REV  (cytoplasm)
   Genes: ERR2 [YPL281C] or ENO1 [YGR254W] or ENO2 [YHR174W] or ERR3 [YMR323W] or ERR1 [YOR393W]

122. enolase (reversible) (No1) (r_0366_REVNo1)
   8.1531e-06 prot_P0CX11 + pmet_r_0366_REV => 2-phospho-D-glyceric acid  (cytoplasm)
   Genes: ERR2 [YPL281C]

123. phosphoglycerate mutase (reversible) (arm) (arm_r_0893_REV)
   2-phospho-D-glyceric acid => pmet_r_0893_REV  (cytoplasm)
   Genes: YOR283W or GPM1 [YKL152C]

124. phosphoglycerate mutase (reversible) (No1) (r_0893_REVNo1)
   3.3347e-07 prot_Q12040 + pmet_r_0893_REV => 3-phosphonato-D-glycerate(3-)  (cytoplasm)
   Genes: YOR283W

125. phosphoglycerate kinase (reversible) (No1) (r_0892_REVNo1)
   3-phosphonato-D-glycerate(3-) + ATP + 5.1757e-07 prot_P00560 => 1,3-bisphospho-D-glycerate + ADP  (cytoplasm)
   Genes: PGK1 [YCR012W]

126. glyceraldehyde-3-phosphate dehydrogenase (reversible) (arm) (arm_r_0486_REV)
   1,3-bisphospho-D-glycerate + H+ + NADH => pmet_r_0486_REV  (cytoplasm)
   Genes: TDH3 [YGR192C] or TDH1 [YJL052W] or TDH2 [YJR009C]

127. glyceraldehyde-3-phosphate dehydrogenase (reversible) (No1) (r_0486_REVNo1)
   3.0525e-05 prot_P00359 + pmet_r_0486_REV => glyceraldehyde 3-phosphate + NAD + phosphate  (cytoplasm)
   Genes: TDH3 [YGR192C]

128. transaldolase (arm) (arm_r_1048)
   glyceraldehyde 3-phosphate + sedoheptulose 7-phosphate => pmet_r_1048  (cytoplasm)
   Genes: NQM1 [YGR043C] or TAL1 [YLR354C]

129. transaldolase (No1) (r_1048No1)
   pmet_r_1048 + 2.1368e-05 prot_P53228 => D-erythrose 4-phosphate + D-fructose 6-phosphate  (cytoplasm)
   Genes: NQM1 [YGR043C]

130. transketolase 2 (arm) (arm_r_1050)
   D-erythrose 4-phosphate + D-xylulose 5-phosphate => pmet_r_1050  (cytoplasm)
   Genes: TKL2 [YBR117C] or TKL1 [YPR074C]

131. transketolase 2 (No1) (r_1050No1)
   4.0258e-06 prot_P33315 + pmet_r_1050 => D-fructose 6-phosphate + glyceraldehyde 3-phosphate  (cytoplasm)
   Genes: TKL2 [YBR117C]

132. phosphofructokinase (arm) (arm_r_0886)
   ATP + D-fructose 6-phosphate => pmet_r_0886  (cytoplasm)
   Genes: PFK2 [YMR205C] or (PFK1 [YGR240C] and PFK2 [YMR205C])

133. phosphofructokinase (No1) (r_0886No1)
   pmet_r_0886 + 7.7809e-07 prot_P16862 => ADP + D-fructose 1,6-bisphosphate + H+  (cytoplasm)
   Genes: PFK2 [YMR205C]

134. fructose-bisphosphatase (No1) (r_0449No1)
   D-fructose 1,6-bisphosphate + H2O + 3.9853e-06 prot_P09201 => D-fructose 6-phosphate + phosphate  (cytoplasm)
   Genes: FBP1 [YLR377C]

135. glucose-6-phosphate isomerase (reversible) (No1) (r_0467_REVNo1)
   D-fructose 6-phosphate + 4.0552e-07 prot_P12709 => D-glucose 6-phosphate  (cytoplasm)
   Genes: PGI1 [YBR196C]

136. glucose-6-phosphate isomerase (No1) (r_0467No1)
   D-glucose 6-phosphate + 4.0552e-07 prot_P12709 => D-fructose 6-phosphate  (cytoplasm)
   Genes: PGI1 [YBR196C]

137. transaldolase (reversible) (arm) (arm_r_1048_REV)
   D-erythrose 4-phosphate + D-fructose 6-phosphate => pmet_r_1048_REV  (cytoplasm)
   Genes: NQM1 [YGR043C] or TAL1 [YLR354C]

138. transaldolase (reversible) (No1) (r_1048_REVNo1)
   1.213e-05 prot_P53228 + pmet_r_1048_REV => glyceraldehyde 3-phosphate + sedoheptulose 7-phosphate  (cytoplasm)
   Genes: NQM1 [YGR043C]

139. fructose-bisphosphate aldolase (reversible) (No1) (r_0450_REVNo1)
   dihydroxyacetone phosphate + glyceraldehyde 3-phosphate + 8.547e-06 prot_P14540 => D-fructose 1,6-bisphosphate  (cytoplasm)
   Genes: FBA1 [YKL060C]

140. fructose-bisphosphate aldolase (No1) (r_0450No1)
   D-fructose 1,6-bisphosphate + 8.547e-06 prot_P14540 => dihydroxyacetone phosphate + glyceraldehyde 3-phosphate  (cytoplasm)
   Genes: FBA1 [YKL060C]

141. triose-phosphate isomerase (No1) (r_1054No1)
   dihydroxyacetone phosphate + 3.2067e-08 prot_P00942 => glyceraldehyde 3-phosphate  (cytoplasm)
   Genes: TPI1 [YDR050C]

142. transketolase 1 (reversible) (arm) (arm_r_1049_REV)
   glyceraldehyde 3-phosphate + sedoheptulose 7-phosphate => pmet_r_1049_REV  (cytoplasm)
   Genes: TKL2 [YBR117C] or TKL1 [YPR074C]

143. transketolase 1 (reversible) (No1) (r_1049_REVNo1)
   4.0258e-06 prot_P33315 + pmet_r_1049_REV => D-xylulose 5-phosphate + ribose-5-phosphate  (cytoplasm)
   Genes: TKL2 [YBR117C]

144. ribulose 5-phosphate 3-epimerase (reversible) (No1) (r_0984_REVNo1)
   D-xylulose 5-phosphate + 2.4474e-06 prot_P46969 => D-ribulose 5-phosphate  (cytoplasm)
   Genes: RPE1 [YJL121C]

145. ribulose 5-phosphate 3-epimerase (No1) (r_0984No1)
   D-ribulose 5-phosphate + 2.4474e-06 prot_P46969 => D-xylulose 5-phosphate  (cytoplasm)
   Genes: RPE1 [YJL121C]

146. ribose-5-phosphate isomerase (reversible) (No1) (r_0982_REVNo1)
   ribose-5-phosphate + 2.8935e-05 prot_Q12189 => D-ribulose 5-phosphate  (cytoplasm)
   Genes: RKI1 [YOR095C]

147. transketolase 1 (reversible) (No2) (r_1049_REVNo2)
   4.0258e-06 prot_P23254 + pmet_r_1049_REV => D-xylulose 5-phosphate + ribose-5-phosphate  (cytoplasm)
   Genes: TKL1 [YPR074C]

148. transketolase 2 (reversible) (arm) (arm_r_1050_REV)
   D-fructose 6-phosphate + glyceraldehyde 3-phosphate => pmet_r_1050_REV  (cytoplasm)
   Genes: TKL2 [YBR117C] or TKL1 [YPR074C]

149. transketolase 2 (reversible) (No1) (r_1050_REVNo1)
   4.0258e-06 prot_P33315 + pmet_r_1050_REV => D-erythrose 4-phosphate + D-xylulose 5-phosphate  (cytoplasm)
   Genes: TKL2 [YBR117C]

150. sedoheptulose 1,7-bisphosphate D-glyceraldehyde-3-phosphate-lyase (reversible) (No1) (r_0990_REV)
   D-erythrose 4-phosphate + dihydroxyacetone phosphate => sedoheptulose 1,7-bisphosphate  (cytoplasm)
   Genes: FBA1 [YKL060C]

151. sedoheptulose 1,7-bisphosphate D-glyceraldehyde-3-phosphate-lyase (No1) (r_0990)
   sedoheptulose 1,7-bisphosphate => D-erythrose 4-phosphate + dihydroxyacetone phosphate  (cytoplasm)
   Genes: FBA1 [YKL060C]

152. D-fructose 1-phosphate D-glyceraldehyde-3-phosphate-lyase (reversible) (No1) (r_0322_REV)
   D-glyceraldehyde + dihydroxyacetone phosphate => D-fructose 1-phosphate  (cytoplasm)
   Genes: FBA1 [YKL060C]

153. D-fructose 1-phosphate D-glyceraldehyde-3-phosphate-lyase (No1) (r_0322)
   D-fructose 1-phosphate => D-glyceraldehyde + dihydroxyacetone phosphate  (cytoplasm)
   Genes: FBA1 [YKL060C]

154. sedoheptulose bisphosphatase (No1) (r_2126No1)
   sedoheptulose 1,7-bisphosphate + 6.6138e-05 prot_P36136 => phosphate + sedoheptulose 7-phosphate  (cytoplasm)
   Genes: SHB17 [YKR043C]

155. phosphofructokinase (s7p) (arm) (arm_r_0887)
   ATP + sedoheptulose 7-phosphate => pmet_r_0887  (cytoplasm)
   Genes: PFK2 [YMR205C] or (PFK1 [YGR240C] and PFK2 [YMR205C])

156. phosphofructokinase (s7p) (No1) (r_0887No1)
   7.7809e-07 prot_P16862 + pmet_r_0887 => ADP + H+ + sedoheptulose 1,7-bisphosphate  (cytoplasm)
   Genes: PFK2 [YMR205C]

157. phosphofructokinase (s7p) (No2) (r_0887No2)
   4.3268e-07 prot_P16862 + 4.3268e-07 prot_P16861 + pmet_r_0887 => ADP + H+ + sedoheptulose 1,7-bisphosphate  (cytoplasm)
   Genes: PFK1 [YGR240C] and PFK2 [YMR205C]

158. transketolase 2 (reversible) (No2) (r_1050_REVNo2)
   4.0258e-06 prot_P23254 + pmet_r_1050_REV => D-erythrose 4-phosphate + D-xylulose 5-phosphate  (cytoplasm)
   Genes: TKL1 [YPR074C]

159. triose-phosphate isomerase (reversible) (No1) (r_1054_REVNo1)
   glyceraldehyde 3-phosphate + 3.2067e-08 prot_P00942 => dihydroxyacetone phosphate  (cytoplasm)
   Genes: TPI1 [YDR050C]

160. transaldolase (reversible) (No2) (r_1048_REVNo2)
   3.7037e-06 prot_P15019 + pmet_r_1048_REV => glyceraldehyde 3-phosphate + sedoheptulose 7-phosphate  (cytoplasm)
   Genes: TAL1 [YLR354C]

161. phosphofructokinase (No2) (r_0886No2)
   pmet_r_0886 + 4.3268e-07 prot_P16862 + 4.3268e-07 prot_P16861 => ADP + D-fructose 1,6-bisphosphate + H+  (cytoplasm)
   Genes: PFK1 [YGR240C] and PFK2 [YMR205C]

162. transketolase 2 (No2) (r_1050No2)
   4.0258e-06 prot_P23254 + pmet_r_1050 => D-fructose 6-phosphate + glyceraldehyde 3-phosphate  (cytoplasm)
   Genes: TKL1 [YPR074C]

163. transaldolase (No2) (r_1048No2)
   pmet_r_1048 + 7.8027e-06 prot_P15019 => D-erythrose 4-phosphate + D-fructose 6-phosphate  (cytoplasm)
   Genes: TAL1 [YLR354C]

164. glyceraldehyde-3-phosphate dehydrogenase (reversible) (No2) (r_0486_REVNo2)
   9.57854e-06 prot_P00360 + pmet_r_0486_REV => glyceraldehyde 3-phosphate + NAD + phosphate  (cytoplasm)
   Genes: TDH1 [YJL052W]

165. glyceraldehyde-3-phosphate dehydrogenase (reversible) (No3) (r_0486_REVNo3)
   1.66334e-05 prot_P00358 + pmet_r_0486_REV => glyceraldehyde 3-phosphate + NAD + phosphate  (cytoplasm)
   Genes: TDH2 [YJR009C]

166. phosphoglycerate mutase (reversible) (No2) (r_0893_REVNo2)
   4.8225e-07 prot_P00950 + pmet_r_0893_REV => 3-phosphonato-D-glycerate(3-)  (cytoplasm)
   Genes: GPM1 [YKL152C]

167. enolase (reversible) (No2) (r_0366_REVNo2)
   1.20773e-06 prot_P00924 + pmet_r_0366_REV => 2-phospho-D-glyceric acid  (cytoplasm)
   Genes: ENO1 [YGR254W]

168. enolase (reversible) (No3) (r_0366_REVNo3)
   3.9124e-06 prot_P00925 + pmet_r_0366_REV => 2-phospho-D-glyceric acid  (cytoplasm)
   Genes: ENO2 [YHR174W]

169. enolase (reversible) (No4) (r_0366_REVNo4)
   8.1531e-06 prot_P42222 + pmet_r_0366_REV => 2-phospho-D-glyceric acid  (cytoplasm)
   Genes: ERR3 [YMR323W]

170. enolase (reversible) (No5) (r_0366_REVNo5)
   8.1531e-06 prot_P0CX10 + pmet_r_0366_REV => 2-phospho-D-glyceric acid  (cytoplasm)
   Genes: ERR1 [YOR393W]

171. enolase (No2) (r_0366No2)
   pmet_r_0366 + 1.20773e-06 prot_P00924 => H2O + phosphoenolpyruvate  (cytoplasm)
   Genes: ENO1 [YGR254W]

172. enolase (No3) (r_0366No3)
   pmet_r_0366 + 3.9124e-06 prot_P00925 => H2O + phosphoenolpyruvate  (cytoplasm)
   Genes: ENO2 [YHR174W]

173. enolase (No4) (r_0366No4)
   pmet_r_0366 + 1.2077e-06 prot_P42222 => H2O + phosphoenolpyruvate  (cytoplasm)
   Genes: ERR3 [YMR323W]

174. enolase (No5) (r_0366No5)
   pmet_r_0366 + 1.2077e-06 prot_P0CX10 => H2O + phosphoenolpyruvate  (cytoplasm)
   Genes: ERR1 [YOR393W]

175. phosphoglycerate mutase (No2) (r_0893No2)
   4.8225e-07 prot_P00950 + pmet_r_0893 => 2-phospho-D-glyceric acid  (cytoplasm)
   Genes: GPM1 [YKL152C]

176. glyceraldehyde-3-phosphate dehydrogenase (No2) (r_0486No2)
   pmet_r_0486 + 9.57854e-06 prot_P00360 => 1,3-bisphospho-D-glycerate + H+ + NADH  (cytoplasm)
   Genes: TDH1 [YJL052W]

177. glyceraldehyde-3-phosphate dehydrogenase (No3) (r_0486No3)
   pmet_r_0486 + 1.66334e-05 prot_P00358 => 1,3-bisphospho-D-glycerate + H+ + NADH  (cytoplasm)
   Genes: TDH2 [YJR009C]

178. transketolase 1 (No2) (r_1049No2)
   pmet_r_1049 + 4.0258e-06 prot_P23254 => glyceraldehyde 3-phosphate + sedoheptulose 7-phosphate  (cytoplasm)
   Genes: TKL1 [YPR074C]

179. phosphogluconate dehydrogenase (No2) (r_0889No2)
   pmet_r_0889 + 7.6313e-06 prot_P38720 => CO2 + D-ribulose 5-phosphate + NADPH  (cytoplasm)
   Genes: GND1 [YHR183W]

180. 6-phosphogluconolactonase (No2) (r_0091No2)
   pmet_r_0091 + 2.7778e-05 prot_P38858 => 6-phospho-D-gluconate + H+  (cytoplasm)
   Genes: SOL3 [YHR163W]

181. 5,10-methylenetetrahydrofolate reductase (NADPH) (No2) (r_0080No2)
   pmet_r_0080 + 1.7361e-06 prot_P46151 => 5-methyltetrahydrofolate + NADP(+)  (cytoplasm)
   Genes: MET12 [YPL023C]

182. L-serine deaminase (No1) (r_0689No1)
   L-serine + 6.9444e-05 prot_P25379 => ammonium + pyruvate  (cytoplasm)
   Genes: CHA1 [YCL064C]

183. cis-aconitate(3-) to isocitrate (reversible) (No1) (r_2305_REVNo1)
   isocitrate + 1.9384e-06 prot_P19414 => cis-aconitate + H2O  (cytoplasm)
   Genes: ACO1 [YLR304C]

184. cis-aconitate(3-) to isocitrate (No1) (r_2305No1)
   cis-aconitate + H2O + 1.9384e-06 prot_P19414 => isocitrate  (cytoplasm)
   Genes: ACO1 [YLR304C]

185. citrate to cis-aconitate(3-), cytoplasmic (reversible) (No1) (r_0303_REVNo1)
   cis-aconitate + H2O + 1.9384e-06 prot_P19414 => citrate  (cytoplasm)
   Genes: ACO1 [YLR304C]

186. citrate to cis-aconitate(3-), cytoplasmic (No1) (r_0303No1)
   citrate + 1.9384e-06 prot_P19414 => cis-aconitate + H2O  (cytoplasm)
   Genes: ACO1 [YLR304C]

187. phosphoserine phosphatase (L-serine) (No1) (r_0917No1)
   3-phospho-serine + H2O + 3.4549e-07 prot_P42941 => L-serine + phosphate  (cytoplasm)
   Genes: SER2 [YGR208W]

188. malate dehydrogenase, cytoplasmic (reversible) (No1) (r_0714_REVNo1)
   H+ + NADH + oxaloacetate + 3.2413e-08 prot_P22133 => (S)-malate + NAD  (cytoplasm)
   Genes: MDH2 [YOL126C]

189. fumarase, cytoplasmic (reversible) (No1) (r_0452_REVNo1)
   (S)-malate + 2.6838e-07 prot_P08417 => fumarate + H2O  (cytoplasm)
   Genes: FUM1 [YPL262W]

190. fumarase, cytoplasmic (No1) (r_0452No1)
   fumarate + H2O + 2.6838e-07 prot_P08417 => (S)-malate  (cytoplasm)
   Genes: FUM1 [YPL262W]

191. pyruvate carboxylase (No2) (r_0958No2)
   pmet_r_0958 + 4.6296e-06 prot_P11154 => ADP + H+ + oxaloacetate + phosphate  (cytoplasm)
   Genes: PYC1 [YGL062W]

192. pyruvate kinase (No2) (r_0962No2)
   pmet_r_0962 + 1.1973e-06 prot_P52489 => ATP + pyruvate  (cytoplasm)
   Genes: PYK2 [YOR347C]

193. malate synthase (No2) (r_0716No2)
   pmet_r_0716 + 1.4468e-05 prot_P30952 => (S)-malate + CoA + H+  (cytoplasm)
   Genes: MLS1 [YNL117W]

194. acetyl-CoA synthetase (No2) (r_0112No2)
   pmet_r_0112 + 4.4516e-06 prot_P52910 => acetyl-CoA + AMP + diphosphate  (cytoplasm)
   Genes: ACS2 [YLR153C]

195. dihydroxyacetone kinase (arm) (arm_r_0354)
   ATP + glycerone => pmet_r_0354  (cytoplasm)
   Genes: DAK2 [YFL053W] or DAK1 [YML070W]

196. dihydroxyacetone kinase (No1) (r_0354No1)
   pmet_r_0354 + 1.1564e-05 prot_P43550 => ADP + dihydroxyacetone phosphate + H+  (cytoplasm)
   Genes: DAK2 [YFL053W]

197. dihydroxyacetone kinase (No2) (r_0354No2)
   pmet_r_0354 + 1.1564e-05 prot_P54838 => ADP + dihydroxyacetone phosphate + H+  (cytoplasm)
   Genes: DAK1 [YML070W]

198. hexokinase (D-fructose:ATP) (arm) (arm_r_0533)
   ATP + D-fructose => pmet_r_0533  (cytoplasm)
   Genes: NGK1 [YLR446W] or HXK1 [YFR053C] or HXK2 [YGL253W]

199. hexokinase (D-fructose:ATP) (No1) (r_0533No1)
   pmet_r_0533 + 4.4587e-06 prot_Q06204 => ADP + D-fructose 6-phosphate + H+  (cytoplasm)
   Genes: NGK1 [YLR446W]

200. hexokinase (D-fructose:ATP) (No2) (r_0533No2)
   pmet_r_0533 + 1.0138e-06 prot_P04806 => ADP + D-fructose 6-phosphate + H+  (cytoplasm)
   Genes: HXK1 [YFR053C]

201. hexokinase (D-fructose:ATP) (No3) (r_0533No3)
   pmet_r_0533 + 2.1924e-06 prot_P04807 => ADP + D-fructose 6-phosphate + H+  (cytoplasm)
   Genes: HXK2 [YGL253W]

202. hexokinase (D-glucose:ATP) (arm) (arm_r_0534)
   ATP + D-glucose => pmet_r_0534  (cytoplasm)
   Genes: NGK1 [YLR446W] or GLK1 [YCL040W] or HXK1 [YFR053C] or HXK2 [YGL253W]

203. hexokinase (D-glucose:ATP) (No1) (r_0534No1)
   0.00016633 prot_Q06204 + pmet_r_0534 => ADP + D-glucose 6-phosphate + H+  (cytoplasm)
   Genes: NGK1 [YLR446W]

204. hexokinase (D-glucose:ATP) (No2) (r_0534No2)
   pmet_r_0534 + 1.0138e-06 prot_P17709 => ADP + D-glucose 6-phosphate + H+  (cytoplasm)
   Genes: GLK1 [YCL040W]

205. hexokinase (D-glucose:ATP) (No3) (r_0534No3)
   1.0138e-06 prot_P04806 + pmet_r_0534 => ADP + D-glucose 6-phosphate + H+  (cytoplasm)
   Genes: HXK1 [YFR053C]

206. hexokinase (D-glucose:ATP) (No4) (r_0534No4)
   2.1924e-06 prot_P04807 + pmet_r_0534 => ADP + D-glucose 6-phosphate + H+  (cytoplasm)
   Genes: HXK2 [YGL253W]

207. hexokinase (D-mannose:ATP) (arm) (arm_r_0535)
   ATP + D-mannose => pmet_r_0535  (cytoplasm)
   Genes: NGK1 [YLR446W] or HXK1 [YFR053C] or HXK2 [YGL253W]

208. hexokinase (D-mannose:ATP) (No1) (r_0535No1)
   4.4587e-06 prot_Q06204 + pmet_r_0535 => ADP + D-mannose 6-phosphate + H+  (cytoplasm)
   Genes: NGK1 [YLR446W]

209. hexokinase (D-mannose:ATP) (No2) (r_0535No2)
   1.0138e-06 prot_P04806 + pmet_r_0535 => ADP + D-mannose 6-phosphate + H+  (cytoplasm)
   Genes: HXK1 [YFR053C]

210. hexokinase (D-mannose:ATP) (No3) (r_0535No3)
   2.1924e-06 prot_P04807 + pmet_r_0535 => ADP + D-mannose 6-phosphate + H+  (cytoplasm)
   Genes: HXK2 [YGL253W]

211. isocitrate dehydrogenase (NADP+), peroxisomal (No1) (r_0661No1)
   isocitrate [peroxisome] + NADP(+) [peroxisome] + 4.7646e-06 prot_P53982 [cytoplasm] => 2-oxoglutarate [peroxisome] + CO2 [peroxisome] + NADPH [peroxisome]
   Genes: IDP3 [YNL009W]

212. aspartate transaminase (No1) (r_0218No1)
   2-oxoglutarate [peroxisome] + L-aspartate [peroxisome] + 8.6266e-07 prot_P23542 [cytoplasm] => L-glutamate [peroxisome] + oxaloacetate [peroxisome]
   Genes: AAT2 [YLR027C]

213. tyrosine transaminase (No1) (r_1065No1)
   3-(4-hydroxyphenyl)pyruvate [peroxisome] + L-glutamate [peroxisome] + 4.1459e-07 prot_P23542 [cytoplasm] => 2-oxoglutarate [peroxisome] + L-tyrosine [peroxisome]
   Genes: AAT2 [YLR027C]

214. L-erythro-4-hydroxyglutamate:2-oxoglutarate aminotransferase (No1) (r_0683No1)
   2-oxoglutarate [peroxisome] + erythro-4-hydroxy-L-glutamic acid [peroxisome] + 8.6266e-07 prot_P23542 [cytoplasm] => 4-hydroxy-2-oxoglutarate [peroxisome] + L-glutamate [peroxisome]
   Genes: AAT2 [YLR027C]

215. aspartate transaminase (reversible) (No1) (r_0218_REVNo1)
   L-glutamate [peroxisome] + oxaloacetate [peroxisome] + 4.8393e-07 prot_P23542 [cytoplasm] => 2-oxoglutarate [peroxisome] + L-aspartate [peroxisome]
   Genes: AAT2 [YLR027C]

216. citrate synthase, peroxisomal (No1) (r_0301No1)
   acetyl-CoA [peroxisome] + H2O [peroxisome] + oxaloacetate [peroxisome] + 2.4802e-05 prot_P08679 [cytoplasm] => citrate [peroxisome] + CoA [peroxisome] + H+ [peroxisome]
   Genes: CIT2 [YCR005C]

217. malate dehydrogenase, peroxisomal (reversible) (No1) (r_0715_REVNo1)
   H+ [peroxisome] + NADH [peroxisome] + oxaloacetate [peroxisome] + 3.2413e-08 prot_P32419 [cytoplasm] => (S)-malate [peroxisome] + NAD [peroxisome]
   Genes: MDH3 [YDL078C]

218. malate dehydrogenase, peroxisomal (No1) (r_0715No1)
   (S)-malate [peroxisome] + NAD [peroxisome] + 1.5432e-05 prot_P32419 [cytoplasm] => H+ [peroxisome] + NADH [peroxisome] + oxaloacetate [peroxisome]
   Genes: MDH3 [YDL078C]

219. L-threonine deaminase (No1) (r_0692No1)
   L-threonine + 2.6455e-05 prot_P25379 => 2-oxobutanoate + ammonium  (cytoplasm)
   Genes: CHA1 [YCL064C]

220. L-threonine deaminase (No1) (r_0693No1)
   L-threonine [mitochondrion] + 9.6787e-07 prot_P00927 [cytoplasm] => 2-oxobutanoate [mitochondrion] + ammonium [mitochondrion]
   Genes: ILV1 [YER086W]

221. malate synthase (No1) (r_0717No1)
   acetyl-CoA [peroxisome] + glyoxylate [peroxisome] + H2O [peroxisome] + 1.4468e-05 prot_P30952 [cytoplasm] => (S)-malate [peroxisome] + CoA [peroxisome] + H+ [peroxisome]
   Genes: MLS1 [YNL117W]

222. methylisocitrate lyase (No1) (r_0734No1)
   (2S,3R)-3-hydroxybutane-1,2,3-tricarboxylic acid [mitochondrion] + 2.1044e-05 prot_Q12031 [cytoplasm] => pyruvate [mitochondrion] + succinate [mitochondrion]
   Genes: ICL2 [YPR006C]

223. O-acetylhomoserine (thiol)-lyase (No1) (r_0812No1)
   methanethiol + O-acetyl-L-homoserine + 1.1574e-06 prot_P06106 => acetate + H+ + L-methionine  (cytoplasm)
   Genes: MET17 [YLR303W]

224. O-acetylhomoserine (thiol)-lyase (No1) (r_0813No1)
   hydrogen sulfide + O-acetyl-L-homoserine + 2.3148e-05 prot_P06106 => acetate + H+ + L-homocysteine  (cytoplasm)
   Genes: MET17 [YLR303W]

225. tetrahydrofolate aminomethyltransferase (No1) (r_1030No1)
   5,10-methenyl-THF [mitochondrion] + H2O [mitochondrion] + 1.6898e-07 prot_P09624 [cytoplasm] + 1.6898e-07 prot_P39726 [cytoplasm] + 1.6898e-07 prot_P48015 [cytoplasm] + 1.6898e-07 prot_P49095 [cytoplasm] => 5-formyltetrahydrofolic acid [mitochondrion] + H+ [mitochondrion]
   Genes: GCV3 [YAL044C] and GCV1 [YDR019C] and LPD1 [YFL018C] and GCV2 [YMR189W]

226. formaldehyde dehydrogenase (No1) (r_0443No1)
   formaldehyde + glutathione + NAD + 0.00021701 prot_P32771 => H+ + NADH + S-formylglutathione  (cytoplasm)
   Genes: SFA1 [YDL168W]

227. S-formylglutathione hydralase (No1) (r_0987No1)
   H2O + S-formylglutathione + 9.7466e-06 prot_P40363 => formate + glutathione + H+  (cytoplasm)
   Genes: YJL068C

228. formate dehydrogenase (No1) (r_0445No1)
   formate + NAD + 8.9606e-06 prot_Q08911 => CO2 + NADH  (cytoplasm)
   Genes: FDH1 [YOR388C]

229. S-formylglutathione hydralase (reversible) (No1) (r_0987_REVNo1)
   formate + glutathione + H+ + 2.3946e-06 prot_P40363 => H2O + S-formylglutathione  (cytoplasm)
   Genes: YJL068C

230. itaconate-CoA ligase (ADP-forming) (No1) (r_0668No1)
   ATP [mitochondrion] + CoA [mitochondrion] + itaconate [mitochondrion] + 4.7241e-06 prot_P53312 [cytoplasm] + 4.7241e-06 prot_P53598 [cytoplasm] => ADP [mitochondrion] + itaconyl-CoA [mitochondrion] + phosphate [mitochondrion]
   Genes: LSC2 [YGR244C] and LSC1 [YOR142W]

231. itaconate-CoA ligase (ADP-forming) (reversible) (No1) (r_0668_REVNo1)
   ADP [mitochondrion] + itaconyl-CoA [mitochondrion] + phosphate [mitochondrion] + 1.2626e-05 prot_P53312 [cytoplasm] + 1.2626e-05 prot_P53598 [cytoplasm] => ATP [mitochondrion] + CoA [mitochondrion] + itaconate [mitochondrion]
   Genes: LSC2 [YGR244C] and LSC1 [YOR142W]